CLasFL17_M13 (cristalzucsd/Liberibacter): One Carbon pool by folate
Organism: an organism or community that the file does not name
6 reactions and 4 genes.

1. Dihydrofolate reductase, EC 1.5.1.3
   NADPH + H+ + 7,8-Dihydrofolate <=> NADP+ + 5,6,7,8-Tetrahydrofolate  (unknownCompartment1)
   Genes: VBICanLib130745_0896

2. Phosphoribosylglycinamide formyltransferase, EC 2.1.2.2
   10-Formyltetrahydrofolate + N1-(5-Phospho-D-ribosyl)glycinamide <=> H+ + 5,6,7,8-Tetrahydrofolate + N2-Formyl-N1-(5-phospho-D-ribosyl)glycinamide  (unknownCompartment1)
   Genes: VBICanLib130745_0681

3. Methylenetetrahydrofolate dehydrogenase (NADP), EC 1.5.1.5
   NADP+ + 5,10-Methylenetetrahydrofolate <=> NADPH + 5,10-Methenyltetrahydrofolate  (unknownCompartment1)
   Genes: VBICanLib130745_0745

4. Methenyltetrahydrofolate cyclohydrolase, EC 1.5.1.15, 3.5.4.9
   H2O + 5,10-Methenyltetrahydrofolate <=> H+ + 10-Formyltetrahydrofolate  (unknownCompartment1)
   Genes: VBICanLib130745_0745

5. Formyltetrahydrofolate deformylase, EC 3.5.1.10
   H2O + 10-Formyltetrahydrofolate => H+ + 5,6,7,8-Tetrahydrofolate + Formate  (unknownCompartment1)
   Genes: VBICanLib130745_0591

6. 5 10 methylenetetrahydrofolatereductase  NADPH, EC 1.5.1.20
   NADPH + 2 H+ + 5,10-Methylenetetrahydrofolate => NADP+ + 5-Methyltetrahydrofolate  (unknownCompartment1)

Genes: VBICanLib130745_0896, VBICanLib130745_0591, VBICanLib130745_0681, VBICanLib130745_0745